Cardiolipin Biosynthesis CL(a-15:0/16:0/20:0/21:0) (SMP0234967)

Organism: Homo sapiens
Category: Metabolite Pathway / Metabolic

Reactions among these elements:
1. Dihydroxyacetone phosphate + NADH => Glycerol 3-phosphate + NAD; catalyst: Glycerol-3-phosphate dehydrogenase [NAD(+)], cytoplasmic (GPD1)

Proteins:
Glycerol-3-phosphate dehydrogenase [NAD(+)], cytoplasmic (GPD1, P21695); 1-Acyl-sn-glycerol-3-phosphate acyltransferase epsilon (AGPAT5, Q9NUQ2); Phosphatidate cytidylyltransferase 2 (CDS2, O95674); CDP-diacylglycerol--glycerol-3-phosphate 3-phosphatidyltransferase, mitochondrial (PGS1, Q32NB8); Phosphatidylglycerophosphatase and protein-tyrosine phosphatase 1 (PTPMT1, Q8WUK0); Cardiolipin synthase (CRLS1, Q9UJA2); Glycerol-3-phosphate acyltransferase

Genes in the diagram:
GPAM

Metabolites:
Anteisopentadecanoyl-CoA; Coenzyme A; Cytidine monophosphate; Cytidine triphosphate; Dihydroxyacetone phosphate; Glycerol 3-phosphate; Hydrogen Ion; NAD; NADH; PG(16:0/16:0); Phosphate; Pyrophosphate; Water

Summary:
Cardiolipin (CL) is an important component of the inner mitochondrial membrane where it constitutes about 20% of the total lipid composition. It is essential for the optimal function of numerous enzymes that are involved in mitochondrial energy metabolism (Wikipedia). Cardiolipin biosynthesis occurs mainly in the mitochondria, but there also exists an alternative synthesis route for CDP-diacylglycerol that takes place in the endoplasmic reticulum. This second route may supplement this pathway. All membrane-localized enzymes are coloured dark green in the image. First, dihydroxyacetone phosphate (or glycerone phosphate) from glycolysis is used by the cytosolic enzyme glycerol-3-phosphate dehydrogenase [NAD(+)] to synthesize sn-glycerol 3-phosphate. Second, the mitochondrial outer membrane enzyme glycerol-3-phosphate acyltransferase esterifies an acyl-group to the sn-1 position of sn-glycerol 3-phosphate to form 1-acyl-sn-glycerol 3-phosphate (lysophosphatidic acid or LPA). Third, the enzyme 1-acyl-sn-glycerol-3-phosphate acyltransferase converts LPA into phosphatidic acid (PA or 1,2-diacyl-sn-glycerol 3-phosphate) by esterifying an acyl-group to the sn-2 position of the glycerol backbone. PA is then transferred to the inner mitochondrial membrane to continue cardiolipin synthesis. Fourth, magnesium-dependent phosphatidate cytidylyltransferase catalyzes the conversion of PA into CDP-diacylglycerol. Fifth, CDP-diacylglycerol--glycerol-3-phosphate 3-phosphatidyltransferase synthesizes phosphatidylglycerophosphate (PGP). Sixth, phosphatidylglycerophosphatase and protein-tyrosine phosphatase dephosphorylates PGP to form phosphatidylglycerol (PG). Last, cardiolipin synthase catalyzes the synthesis of cardiolipin by transferring a phosphatidyl group from a second CDP-diacylglycerol to PG. It requires a divalent metal cation cofactor.

References:
PMID 16678169, PMID 21173190, PMID 22409430, PMID 16460752, PMID 24549054, PMID 7772607, PMID 14702039, PMID 17974005